SRR9275343.asm1 (Gibbons-Lab/2021_microbiome_course_data): Methylglyoxal Metabolism
Organism: an organism or community that the file does not name
4 reactions and 6 genes.
The model file names no subsystems; reactions are grouped by the subsystem or pathway that their identifiers have in BiGG, VMH, KEGG or MetaCyc, so a group may be only a fragment of its pathway.

- Dihydroxyacetone phosphate -> Methylglyoxal + Phosphate in the cytosol. Methylglyoxal synthase (EC 4.2.3.3), encoded by k79_63_23 (can also be spontaneous).
- H+ + Methylglyoxal + NADPH -> Acetol cytosol + NADP+ in the cytosol. Aldose reductase (methylglyoxal) (EC 1.1.1.-), encoded by k79_36_18 or k79_44_8 or k79_49_94 or k79_5_155.
- H+ + Methylglyoxal + NADH -> D-Lactaldehyde + NAD+ in the cytosol. D-Lactaldehyde:NAD+ 1-oxidoreductase (EC 1.1.1.78, 1.1.1.79), encoded by k79_36_18 or k79_49_94.
- H+ + D-Lactaldehyde + NADH <-> (R)-Propane-1,2-diol + NAD+ in the cytosol. Lacaldehyde reductase (R-propane-1,2-diol forming) (EC 1.1.1.77), encoded by k79_23_73 or k79_49_94.